Path2Models BMID000000140725: Citrate cycle (TCA cycle)
Organism: Rickettsia typhi (strain ATCC VR-144 / Wilmington)
22 reactions and 18 genes.
The model assigns no subsystems; reactions are grouped by the KEGG pathway of their KEGG reaction, so a group may be only a fragment of its pathway. Arrows are two-way because the pipeline did not curate directions.

1. oxalosuccinate carboxy-lyase (2-oxoglutarate-forming), EC 1.1.1.41, 1.1.1.42, 4.1.1.-
   H(+) + oxalatosuccinate(3-) <=> CO(2) + 2-oxoglutarate  (intracellular)
   Genes: RT0256
   KEGG R00268

2. R00621, EC 1.2.4.2
   2 H(+) + 2-oxoglutarate + Thiamine diphosphate <=> CO(2) + 3-Carboxy-1-hydroxypropyl-ThPP  (intracellular)
   Genes: RT0171 or RT0170 or RT0447 or RT0792
   KEGG R00621

3. R03316, EC 1.2.4.2
   [Dihydrolipoyllysine-residue succinyltransferase] S-succinyldihydrolipoyllysine + Thiamine diphosphate <=> 3-Carboxy-1-hydroxypropyl-ThPP + Enzyme N6-(lipoyl)lysine  (intracellular)
   Genes: RT0171 or RT0170 or RT0447 or RT0792
   KEGG R03316

4. R03270, EC 1.2.4.1
   H(+) + [Dihydrolipoyllysine-residue acetyltransferase] S-acetyldihydrolipoyllysine + Thiamine diphosphate <=> 2-Hydroxyethyl-ThPP + Enzyme N6-(lipoyl)lysine  (intracellular)
   Genes: RT0252 or RT0253 or RT0447 or RT0517 or RT0792
   KEGG R03270

5. pyruvate:thiamin diphosphate acetaldehydetransferase (decarboxylating), EC 1.2.4.1, 2.2.1.6, 4.1.1.1
   H(+) + H(+) + pyruvate + Thiamine diphosphate <=> CO(2) + 2-Hydroxyethyl-ThPP  (intracellular)
   Genes: RT0252 or RT0253 or RT0447 or RT0517 or RT0792
   KEGG R00014

6. pyruvate:ferredoxin 2-oxidoreductase (CoA-acetylating), EC 1.2.7.-, 1.2.7.1
   H(+) + CO(2) + reduced ferredoxin + acetyl-CoA(4-) <=> CoA + oxidized ferredoxin + pyruvate  (intracellular)
   Genes: RT0252 or RT0253 or RT0447 or RT0517 or RT0792
   KEGG R01196

7. 2-oxoglutarate:ferredoxin oxidoreductase (decarboxylating), EC 1.2.7.3
   2 H(+) + CO(2) + 2 reduced ferredoxin + succinyl-CoA(5-) <=> CoA + 2 oxidized ferredoxin + 2-oxoglutarate  (intracellular)
   Genes: RT0170 or RT0171 or RT0447 or RT0792
   KEGG R01197

8. Isocitrate:NAD+ oxidoreductase (decarboxylating), EC 1.1.1.286, 1.1.1.41
   NAD(+) + isocitrate(3-) <=> NADH(2-) + CO(2) + 2-oxoglutarate  (intracellular)
   Genes: RT0256
   KEGG R00709

9. enzyme N6-(dihydrolipoyl)lysine:NAD+ oxidoreductase, EC 1.8.1.4
   H(+) + NADH(2-) + Enzyme N6-(lipoyl)lysine <=> dihydrolipoylprotein + NAD(+)  (intracellular)
   Genes: RT0447 or RT0792 or RT0170 or RT0171 or RT0252 or RT0253 or RT0517
   KEGG R07618

10. acetyl-CoA:enzyme N6-(dihydrolipoyl)lysine S-acetyltransferase, EC 2.3.1.12
   dihydrolipoylprotein + acetyl-CoA(4-) <=> CoA + [Dihydrolipoyllysine-residue acetyltransferase] S-acetyldihydrolipoyllysine  (intracellular)
   Genes: RT0517 or RT0252 or RT0253 or RT0447 or RT0792
   KEGG R02569

11. succinyl-CoA:enzyme N6-(dihydrolipoyl)lysine S-succinyltransferase, EC 2.3.1.61
   dihydrolipoylprotein + succinyl-CoA(5-) <=> CoA + [Dihydrolipoyllysine-residue succinyltransferase] S-succinyldihydrolipoyllysine  (intracellular)
   Genes: RT0170 or RT0171 or RT0447 or RT0792
   KEGG R02570

12. (S)-malate:NAD+ oxidoreductase, EC 1.1.1.299, 1.1.1.37, 1.1.1.38
   H(+) + NADH(2-) + oxaloacetate <=> NAD(+) + (S)-malate  (intracellular)
   Genes: RT0365
   KEGG R00342

13. (S)-malate hydro-lyase (fumarate-forming), EC 4.2.1.2
   H2O + fumarate(2-) <=> (S)-malate  (intracellular)
   Genes: RT0657
   KEGG R01082

14. Isocitrate:NADP+ oxidoreductase, EC 1.1.1.42
   H(+) + oxalatosuccinate(3-) + NADPH <=> NADP(+) + isocitrate(3-)  (intracellular)
   Genes: RT0256
   KEGG R01899

15. isocitrate hydro-lyase (cis-aconitate-forming), EC 4.2.1.3
   H2O + cis-aconitate(3-) <=> isocitrate(3-)  (intracellular)
   Genes: RT0786
   KEGG R01900

16. citrate hydro-lyase (cis-aconitate-forming), EC 4.2.1.3, 4.2.1.4
   H2O + cis-aconitate(3-) <=> citrate  (intracellular)
   Genes: RT0786
   KEGG R01325

17. acetyl-CoA:oxaloacetate C-acetyltransferase (thioester-hydrolysing), EC 2.3.3.1, 2.3.3.3, 4.1.3.7
   H2O + acetyl-CoA(4-) + oxaloacetate <=> H(+) + CoA + citrate  (intracellular)
   Genes: RT0832
   KEGG R00351

18. acetyl-CoA:oxaloacetate C-acetyltransferase [(pro-S)-carboxymethyl-forming, ADP-phosphorylating], EC 2.3.3.8, 4.1.3.6
   CoA + citrate + ATP <=> acetyl-CoA(4-) + oxaloacetate + ADP + phosphate  (intracellular)
   Genes: RT0832
   KEGG R00352

19. Succinate:CoA ligase (ADP-forming), EC 6.2.1.4, 6.2.1.5
   ADP + phosphate + succinyl-CoA(5-) <=> CoA + succinate(2-) + ATP  (intracellular)
   Genes: RT0419 or RT0420
   KEGG R00405

20. Succinate:CoA ligase (GDP-forming), EC 6.2.1.4
   H(+) + CoA + succinate(2-) + GTP <=> GDP(2-) + phosphate + succinyl-CoA(5-)  (intracellular)
   Genes: RT0419 or RT0420
   KEGG R00432

21. Succinate:CoA ligase (IDP-forming), EC 6.2.1.4
   H(+) + phosphate + IDP + succinyl-CoA(5-) <=> CoA + succinate(2-) + ITP(3-)  (intracellular)
   Genes: RT0419 or RT0420
   KEGG R00727

22. Succinate:ubiquinone oxidoreductase, EC 1.3.5.1
   succinate(2-) + Ubiquinone <=> Ubiquinol + fumarate(2-)  (intracellular)
   Genes: RT0086 or RT0115 or RT0116 or RT0117
   KEGG R02164